One subsystem of E. coli iJR904 (bioasp/meneco-pp), a genome-scale metabolic model of an organism or community that the file does not name: 225 reactions (part 1 of 2).
The model file names no subsystems; reactions are grouped by the subsystem or pathway that their identifiers have in BiGG, VMH, KEGG or MetaCyc, so a group may be only a fragment of its pathway.

1. Acyl-(acyl carrier protein):phosphate acyltransferase (C12:0)
   Dodecanoyl-ACP (n-C12:0ACP) + H+ + Phosphate → ACP + Dodecanoly-phosphate (n-C12:0)  (cytosol)

2. Acyl-phosphate:glycerol-3-phosphate acyltransferase (C12:0)
   Dodecanoly-phosphate (n-C12:0) + Glycerol 3-phosphate → H+ + Phosphate + 1-dodecanoyl-sn-glycerol 3-phosphate  (cytosol)

3. 1-tetradecanoyl-sn-glycerol 3-phosphate O-acyltransferase (n-C12:0), EC 2.3.1.51
   1-dodecanoyl-sn-glycerol 3-phosphate + Dodecanoyl-ACP (n-C12:0ACP) → ACP + 1,2-didodecanoyl-sn-glycerol 3-phosphate  (cytosol)

4. CDP-diacylglycerol synthetase (n-C12:0), EC 2.7.7.41
   CTP C9H12N3O14P3 + H+ + 1,2-didodecanoyl-sn-glycerol 3-phosphate → CDP-1,2-didodecanoylglycerol + Diphosphate  (cytosol)

5. CDP-Diacylglycerol pyrophostatase (n-C12:0), EC 3.6.1.26
   CDP-1,2-didodecanoylglycerol + H2O → 2 H+ + 1,2-didodecanoyl-sn-glycerol 3-phosphate + CMP C9H12N3O8P  (cytosol)

6. Phosphatidate phosphatase (n-C12:0)
   H2O + 1,2-didodecanoyl-sn-glycerol 3-phosphate → 1,2-Diacyl-sn-glycerol (didodecanoyl, n-C12:0) + Phosphate  (cytosol)

7. Phosphatidylglycerol synthase (n-C12:0), EC 2.7.8.5
   CDP-1,2-didodecanoylglycerol + Glycerol 3-phosphate → H+ + CMP C9H12N3O8P + Phosphatidylglycerophosphate (didodecanoyl, n-C12:0)  (cytosol)

8. Phosphatidylglycerol phosphate phosphatase (n-C14:0), EC 3.1.3.27
   H2O + Phosphatidylglycerophosphate (didodecanoyl, n-C12:0) → Phosphatidylglycerol (didodecanoyl, n-C12:0) + Phosphate  (cytosol)

9. Lysophospholipase L2 (acyltransferase, 2-acyl-glycerophosphoethanolamine, n-C12:0)
   2-Acyl-sn-glycero-3-phosphoethanolamine (n-C12:0) + Phosphatidylglycerol (didodecanoyl, n-C12:0) → Sn-Glycero-3-phosphoethanolamine + Acyl phosphatidylglycerol (n-C12:0)  (cytosol)

10. Glycerophosphodiester phosphodiesterase (Glycerophosphoethanolamine), EC 3.1.4.2, 3.1.4.46
   Sn-Glycero-3-phosphoethanolamine + H2O → H+ + Glycerol 3-phosphate + Ethanolamine  (cytosol)

11. Acyl-phosphate:glycerol-3-phosphate acyltransferase (C14:0)
   Glycerol 3-phosphate + Tetradecanoyl-phosphate (n-C14:0) → 1-tetradecanoyl-sn-glycerol 3-phosphate + H+ + Phosphate  (cytosol)

12. 1-tetradecanoyl-sn-glycerol 3-phosphate O-acyltransferase (n-C14:0), EC 2.3.1.51
   1-tetradecanoyl-sn-glycerol 3-phosphate + Myristoyl-ACP (n-C14:0ACP) → 1,2-ditetradecanoyl-sn-glycerol 3-phosphate + ACP  (cytosol)

13. CDP-diacylglycerol synthetase (n-C14:0), EC 2.7.7.41
   CTP C9H12N3O14P3 + H+ + 1,2-ditetradecanoyl-sn-glycerol 3-phosphate → CDP-1,2-ditetradecanoylglycerol + Diphosphate  (cytosol)

14. CDP-Diacylglycerol pyrophostatase (n-C14:0), EC 3.6.1.26
   CDP-1,2-ditetradecanoylglycerol + H2O → 1,2-ditetradecanoyl-sn-glycerol 3-phosphate + 2 H+ + CMP C9H12N3O8P  (cytosol)

15. Phosphatidate phosphatase (n-C14:0)
   H2O + 1,2-ditetradecanoyl-sn-glycerol 3-phosphate → 1,2-Diacyl-sn-glycerol (ditetradecanoyl, n-C14:0) + Phosphate  (cytosol)

16. Diacylglycerol kinase (n-C14:0)
   1,2-Diacyl-sn-glycerol (ditetradecanoyl, n-C14:0) + ATP C10H12N5O13P3 → 1,2-ditetradecanoyl-sn-glycerol 3-phosphate + ADP C10H12N5O10P2 + H+  (cytosol)

17. Phosphatidylglycerol synthase (n-C14:0)
   CDP-1,2-ditetradecanoylglycerol + Glycerol 3-phosphate → H+ + Phosphatidylglycerophosphate (ditetradecanoyl, n-C14:0) + CMP C9H12N3O8P  (cytosol)

18. Phosphatidylglycerol phosphate phosphatase (n-C14:0)
   H2O + Phosphatidylglycerophosphate (ditetradecanoyl, n-C14:0) → Phosphate + Phosphatidylglycerol (ditetradecanoyl, n-C14:0)  (cytosol)

19. Lysophospholipase L2 (acyltransferase, 2-acyl-glycerophosphoglycerol, n-C14:0)
   2-Acyl-sn-glycero-3-phosphoglycerol (n-C14:0) + Phosphatidylglycerol (ditetradecanoyl, n-C14:0) → Glycerophosphoglycerol + Acyl phosphatidylglycerol (n-C14:0)  (cytosol)

20. Glycerophosphodiester phosphodiesterase (Glycerophosphoglycerol), EC 3.1.4.46
   Glycerophosphoglycerol + H2O → H+ + Glycerol 3-phosphate + Glycerol  (cytosol)

21. Acyl-phosphate:glycerol-3-phosphate acyltransferase (C14:1)
   Glycerol 3-phosphate + Tetradecanoyl-phosphate (n-C14:1) → H+ + Phosphate + 1-tetradec-7-enoyl-sn-glycerol 3-phosphate  (cytosol)

22. 1-tetradec-7-enoyl-sn-glycerol 3-phosphate O-acyltransferase (n-C14:1), EC 2.3.1.51
   1-tetradec-7-enoyl-sn-glycerol 3-phosphate + Cis-tetradec-7-enoyl-[acyl-carrier protein] (n-C14:1) → 1,2-ditetradec-7-enoyl-sn-glycerol 3-phosphate + ACP  (cytosol)

23. CDP-diacylglycerol synthetase (n-C14:1), EC 2.7.7.41
   CTP C9H12N3O14P3 + H+ + 1,2-ditetradec-7-enoyl-sn-glycerol 3-phosphate → CDP-1,2-ditetradec-7-enoylglycerol + Diphosphate  (cytosol)

24. CDP-Diacylglycerol pyrophostatase (n-C14:1), EC 3.6.1.26
   CDP-1,2-ditetradec-7-enoylglycerol + H2O → 2 H+ + 1,2-ditetradec-7-enoyl-sn-glycerol 3-phosphate + CMP C9H12N3O8P  (cytosol)

25. Phosphatidate phosphatase (n-C14:1)
   H2O + 1,2-ditetradec-7-enoyl-sn-glycerol 3-phosphate → 1,2-Diacyl-sn-glycerol (ditetradec-7-enoyl, n-C14:1) + Phosphate  (cytosol)

26. Diacylglycerol kinase (n-C14:1)
   1,2-Diacyl-sn-glycerol (ditetradec-7-enoyl, n-C14:1) + ATP C10H12N5O13P3 → ADP C10H12N5O10P2 + H+ + 1,2-ditetradec-7-enoyl-sn-glycerol 3-phosphate  (cytosol)

27. Phosphatidylglycerol synthase (n-C14:1)
   CDP-1,2-ditetradec-7-enoylglycerol + Glycerol 3-phosphate → Phosphatidylglycerophosphate (ditetradec-7-enoyl, n-C14:1) + H+ + CMP C9H12N3O8P  (cytosol)

28. Phosphatidylglycerol phosphate phosphatase (n-C14:1)
   H2O + Phosphatidylglycerophosphate (ditetradec-7-enoyl, n-C14:1) → Phosphate + Phosphatidylglycerol (ditetradec-7-enoyl, n-C14:1)  (cytosol)

29. Lysophospholipase L2 (acyltransferase, 2-acyl-glycerophosphoethanolamine, n-C14:1)
   2-Acyl-sn-glycero-3-phosphoethanolamine (n-C14:1) + Phosphatidylglycerol (ditetradec-7-enoyl, n-C14:1) → Sn-Glycero-3-phosphoethanolamine + Acyl phosphatidylglycerol (n-C14:1)  (cytosol)

30. Lysophospholipase L2 (acyltransferase, 2-acyl-glycerophosphoglycerol, n-C14:1)
   2-Acyl-sn-glycero-3-phosphoglycerol (n-C14:1) + Phosphatidylglycerol (ditetradec-7-enoyl, n-C14:1) → Glycerophosphoglycerol + Acyl phosphatidylglycerol (n-C14:1)  (cytosol)

31. Phosphatidylserine syntase (n-C14:1)
   CDP-1,2-ditetradec-7-enoylglycerol + ser-L → H+ + Phosphatidylserine (ditetradec-7-enoyl, n-C14:1) + CMP C9H12N3O8P  (cytosol)

32. Phosphatidylserine decarboxylase (n-C14:1)
   H+ + Phosphatidylserine (ditetradec-7-enoyl, n-C14:1) → CO2 + Phosphatidylethanolamine (ditetradec-7-enoyl, n-C14:1)  (cytosol)

33. Acyl-phosphate:glycerol-3-phosphate acyltransferase (C16:0)
   Glycerol 3-phosphate + Hexadecanoyl-phosphate (n-C16:0) → H+ + Phosphate + 1-hexadecanoyl-sn-glycerol 3-phosphate  (cytosol)

34. 1-hexadecanoyl-sn-glycerol 3-phosphate O-acyltransferase (n-C16:0), EC 2.3.1.51
   1-hexadecanoyl-sn-glycerol 3-phosphate + Palmitoyl-ACP (n-C16:0ACP) → ACP + 1,2-dihexadecanoyl-sn-glycerol 3-phosphate  (cytosol)

35. CDP-diacylglycerol synthetase (n-C16:0), EC 2.7.7.41
   CTP C9H12N3O14P3 + H+ + 1,2-dihexadecanoyl-sn-glycerol 3-phosphate → CDP-1,2-dihexadecanoylglycerol + Diphosphate  (cytosol)

36. CDP-Diacylglycerol pyrophostatase (n-C16:0), EC 3.6.1.26
   CDP-1,2-dihexadecanoylglycerol + H2O → 2 H+ + CMP C9H12N3O8P + 1,2-dihexadecanoyl-sn-glycerol 3-phosphate  (cytosol)

37. Phosphatidate phosphatase (n-C16:0), EC 3.1.3.4
   H2O + 1,2-dihexadecanoyl-sn-glycerol 3-phosphate → Phosphate + 1,2-Diacyl-sn-glycerol (dihexadecanoyl, n-C16:0)  (cytosol)

38. Diacylglycerol kinase (n-C16:0), EC 2.7.1.107
   1,2-Diacyl-sn-glycerol (dihexadecanoyl, n-C16:0) + ATP C10H12N5O13P3 → ADP C10H12N5O10P2 + H+ + 1,2-dihexadecanoyl-sn-glycerol 3-phosphate  (cytosol)

39. Phosphatidylglycerol synthase (n-C16:0), EC 2.7.8.5
   CDP-1,2-dihexadecanoylglycerol + Glycerol 3-phosphate → H+ + Phosphatidylglycerophosphate (dihexadecanoyl, n-C16:0) + CMP C9H12N3O8P  (cytosol)

40. Phosphatidylglycerol phosphate phosphatase (n-C16:0), EC 3.1.3.27
   H2O + Phosphatidylglycerophosphate (dihexadecanoyl, n-C16:0) → Phosphatidylglycerol (dihexadecanoyl, n-C16:0) + Phosphate  (cytosol)

41. Lysophospholipase L2 (acyltransferase, 2-acyl-glycerophosphoethanolamine, n-C16:0)
   2-Acyl-sn-glycero-3-phosphoethanolamine (n-C16:0) + Phosphatidylglycerol (dihexadecanoyl, n-C16:0) → Sn-Glycero-3-phosphoethanolamine + Acyl phosphatidylglycerol (n-C16:0)  (cytosol)

42. Lysophospholipase L2 (acyltransferase, 2-acyl-glycerophosphoglycerol, n-C16:0)
   2-Acyl-sn-glycero-3-phosphoglycerol (n-C16:0) + Phosphatidylglycerol (dihexadecanoyl, n-C16:0) → Glycerophosphoglycerol + Acyl phosphatidylglycerol (n-C16:0)  (cytosol)

43. Phosphatidylserine syntase (n-C16:0), EC 2.7.8.8
   CDP-1,2-dihexadecanoylglycerol + ser-L → Phosphatidylserine (dihexadecanoyl, n-C16:0) + H+ + CMP C9H12N3O8P  (cytosol)

44. Phosphatidylserine decarboxylase (n-C16:0), EC 4.1.1.65
   H+ + Phosphatidylserine (dihexadecanoyl, n-C16:0) → CO2 + Phosphatidylethanolamine (dihexadecanoyl, n-C16:0)  (cytosol)

45. Acyl-phosphate:glycerol-3-phosphate acyltransferase (C16:1)
   Glycerol 3-phosphate + Hexadecanoyl-phosphate (n-C16:1) → H+ + 1-hexadec-9-enoyl-sn-glycerol 3-phosphate + Phosphate  (cytosol)

46. 1-hexadec-7-enoyl-sn-glycerol 3-phosphate O-acyltransferase (n-C16:1), EC 2.3.1.51
   1-hexadec-9-enoyl-sn-glycerol 3-phosphate + Cis-hexadec-9-enoyl-[acyl-carrier protein] (n-C16:1) → ACP + 1,2-dihexadec-9-enoyl-sn-glycerol 3-phosphate  (cytosol)

47. CDP-diacylglycerol synthetase (n-C16:1), EC 2.7.7.41
   CTP C9H12N3O14P3 + H+ + 1,2-dihexadec-9-enoyl-sn-glycerol 3-phosphate → CDP-1,2-dihexadec-9-enoylglycerol + Diphosphate  (cytosol)

48. CDP-Diacylglycerol pyrophostatase (n-C16:1), EC 3.6.1.26
   CDP-1,2-dihexadec-9-enoylglycerol + H2O → 2 H+ + 1,2-dihexadec-9-enoyl-sn-glycerol 3-phosphate + CMP C9H12N3O8P  (cytosol)

49. Phosphatidate phosphatase (n-C16:1)
   H2O + 1,2-dihexadec-9-enoyl-sn-glycerol 3-phosphate → 1,2-Diacyl-sn-glycerol (dihexadec-9-enoyl, n-C16:1) + Phosphate  (cytosol)

50. Diacylglycerol kinase (n-C16:1)
   1,2-Diacyl-sn-glycerol (dihexadec-9-enoyl, n-C16:1) + ATP C10H12N5O13P3 → ADP C10H12N5O10P2 + H+ + 1,2-dihexadec-9-enoyl-sn-glycerol 3-phosphate  (cytosol)

51. Phosphatidylglycerol synthase (n-C16:1), EC 2.7.8.5
   CDP-1,2-dihexadec-9-enoylglycerol + Glycerol 3-phosphate → H+ + Phosphatidylglycerophosphate (dihexadec-9-enoyl, n-C16:1) + CMP C9H12N3O8P  (cytosol)

52. Phosphatidylglycerol phosphate phosphatase (n-C16:1), EC 3.1.3.27
   H2O + Phosphatidylglycerophosphate (dihexadec-9-enoyl, n-C16:1) → Phosphate + Phosphatidylglycerol (dihexadec-9-enoyl, n-C16:1)  (cytosol)

53. Lysophospholipase L2 (acyltransferase, 2-acyl-glycerophosphoethanolamine, n-C16:1)
   2-Acyl-sn-glycero-3-phosphoethanolamine (n-C16:1) + Phosphatidylglycerol (dihexadec-9-enoyl, n-C16:1) → Sn-Glycero-3-phosphoethanolamine + Acyl phosphatidylglycerol (n-C16:1)  (cytosol)

54. Lysophospholipase L2 (acyltransferase, 2-acyl-glycerophosphoglycerol, n-C16:1)
   2-Acyl-sn-glycero-3-phosphoglycerol (n-C16:1) + Phosphatidylglycerol (dihexadec-9-enoyl, n-C16:1) → Acyl phosphatidylglycerol (n-C16:1) + Glycerophosphoglycerol  (cytosol)

55. Acyl-phosphate:glycerol-3-phosphate acyltransferase (C18:0)
   Glycerol 3-phosphate + Octadecanoyl-phosphate (n-C18:0) → H+ + 1-octadecanoyl-sn-glycerol 3-phosphate + Phosphate  (cytosol)

56. 1-octadecanoyl-sn-glycerol 3-phosphate O-acyltransferase (n-C18:0), EC 2.3.1.51
   1-octadecanoyl-sn-glycerol 3-phosphate + Octadecanoyl-ACP (n-C18:0ACP) → ACP + 1,2-dioctadecanoyl-sn-glycerol 3-phosphate  (cytosol)

57. CDP-diacylglycerol synthetase (n-C18:0), EC 2.7.7.41
   CTP C9H12N3O14P3 + H+ + 1,2-dioctadecanoyl-sn-glycerol 3-phosphate → Diphosphate + CDP-1,2-dioctadecanoylglycerol  (cytosol)

58. CDP-Diacylglycerol pyrophostatase (n-C18:0), EC 3.6.1.26
   CDP-1,2-dioctadecanoylglycerol + H2O → 2 H+ + CMP C9H12N3O8P + 1,2-dioctadecanoyl-sn-glycerol 3-phosphate  (cytosol)

59. Phosphatidate phosphatase (n-C18:0)
   H2O + 1,2-dioctadecanoyl-sn-glycerol 3-phosphate → Phosphate + 1,2-Diacyl-sn-glycerol (dioctadecanoyl, n-C18:0)  (cytosol)

60. Diacylglycerol kinase (n-C18:0)
   1,2-Diacyl-sn-glycerol (dioctadecanoyl, n-C18:0) + ATP C10H12N5O13P3 → ADP C10H12N5O10P2 + H+ + 1,2-dioctadecanoyl-sn-glycerol 3-phosphate  (cytosol)

61. Phosphatidylglycerol synthase (n-C18:0), EC 2.7.8.5
   CDP-1,2-dioctadecanoylglycerol + Glycerol 3-phosphate → Phosphatidylglycerophosphate (dioctadecanoyl, n-C18:0) + H+ + CMP C9H12N3O8P  (cytosol)

62. Phosphatidylglycerol phosphate phosphatase (n-C18:0), EC 3.1.3.27
   H2O + Phosphatidylglycerophosphate (dioctadecanoyl, n-C18:0) → Phosphatidylglycerol (dioctadecanoyl, n-C18:0) + Phosphate  (cytosol)

63. Lysophospholipase L2 (acyltransferase, 2-acyl-glycerophosphoethanolamine, n-C18:0)
   2-Acyl-sn-glycero-3-phosphoethanolamine (n-C18:0) + Phosphatidylglycerol (dioctadecanoyl, n-C18:0) → Sn-Glycero-3-phosphoethanolamine + Acyl phosphatidylglycerol (n-C18:0)  (cytosol)

64. Lysophospholipase L2 (acyltransferase, 2-acyl-glycerophosphoglycerol, n-C18:0)
   2-Acyl-sn-glycero-3-phosphoglycerol (n-C18:0) + Phosphatidylglycerol (dioctadecanoyl, n-C18:0) → Glycerophosphoglycerol + Acyl phosphatidylglycerol (n-C18:0)  (cytosol)

65. Phosphatidylserine syntase (n-C18:0), EC 2.7.8.8
   CDP-1,2-dioctadecanoylglycerol + ser-L → H+ + Phosphatidylserine (dioctadecanoyl, n-C18:0) + CMP C9H12N3O8P  (cytosol)

66. Phosphatidylserine decarboxylase (n-C18:0), EC 4.1.1.65
   H+ + Phosphatidylserine (dioctadecanoyl, n-C18:0) → CO2 + Phosphatidylethanolamine (dioctadecanoyl, n-C18:0)  (cytosol)

67. Acyl-phosphate:glycerol-3-phosphate acyltransferase (C18:1)
   Glycerol 3-phosphate + Octadecanoyl-phosphate (n-C18:1) → H+ + 1-octadec-11-enoyl-sn-glycerol 3-phosphate + Phosphate  (cytosol)

68. 1-octadec-7-enoyl-sn-glycerol 3-phosphate O-acyltransferase (n-C18:1), EC 2.3.1.51
   1-octadec-11-enoyl-sn-glycerol 3-phosphate + Cis-octadec-11-enoyl-[acyl-carrier protein] (n-C18:1) → 1,2-dioctadec-11-enoyl-sn-glycerol 3-phosphate + ACP  (cytosol)

69. CDP-diacylglycerol synthetase (n-C18:1), EC 2.7.7.41
   CTP C9H12N3O14P3 + H+ + 1,2-dioctadec-11-enoyl-sn-glycerol 3-phosphate → CDP-1,2-dioctadec-11-enoylglycerol + Diphosphate  (cytosol)

70. CDP-Diacylglycerol pyrophostatase (n-C18:1), EC 3.6.1.26
   CDP-1,2-dioctadec-11-enoylglycerol + H2O → 1,2-dioctadec-11-enoyl-sn-glycerol 3-phosphate + 2 H+ + CMP C9H12N3O8P  (cytosol)

71. Phosphatidate phosphatase (n-C18:1)
   H2O + 1,2-dioctadec-11-enoyl-sn-glycerol 3-phosphate → 1,2-Diacyl-sn-glycerol (dioctadec-11-enoyl, n-C18:1) + Phosphate  (cytosol)

72. Diacylglycerol kinase (n-C18:1)
   1,2-Diacyl-sn-glycerol (dioctadec-11-enoyl, n-C18:1) + ATP C10H12N5O13P3 → 1,2-dioctadec-11-enoyl-sn-glycerol 3-phosphate + ADP C10H12N5O10P2 + H+  (cytosol)

73. Phosphatidylglycerol synthase (n-C18:1), EC 2.7.8.5
   CDP-1,2-dioctadec-11-enoylglycerol + Glycerol 3-phosphate → H+ + CMP C9H12N3O8P + Phosphatidylglycerophosphate (dioctadec-11-enoyl, n-C18:1)  (cytosol)

74. Phosphatidylglycerol phosphate phosphatase (n-C18:1), EC 3.1.3.27
   H2O + Phosphatidylglycerophosphate (dioctadec-11-enoyl, n-C18:1) → Phosphate + Phosphatidylglycerol (dioctadec-11-enoyl, n-C18:1)  (cytosol)

75. Cyclopropane fatty acid synthase (Phosphatidylglycerol, n-C18:0), EC 2.1.1.79
   2 S-Adenosyl-L-methionine + Phosphatidylglycerol (dioctadec-11-enoyl, n-C18:1) → 2 H+ + Cyclopropane phosphatidylglycerol (dioctadec-11,12-cyclo-anoyl, n-C18:0 cyclo) + 2 S-Adenosyl-L-homocysteine  (cytosol)

76. Lysophospholipase L2 (acyltransferase, 2-acyl-glycerophosphoethanolamine, n-C18:1)
   2-Acyl-sn-glycero-3-phosphoethanolamine (n-C18:1) + Phosphatidylglycerol (dioctadec-11-enoyl, n-C18:1) → Sn-Glycero-3-phosphoethanolamine + Acyl phosphatidylglycerol (n-C18:1)  (cytosol)

77. Lysophospholipase L2 (acyltransferase, 2-acyl-glycerophosphoglycerol, n-C18:1)
   2-Acyl-sn-glycero-3-phosphoglycerol (n-C18:1) + Phosphatidylglycerol (dioctadec-11-enoyl, n-C18:1) → Glycerophosphoglycerol + Acyl phosphatidylglycerol (n-C18:1)  (cytosol)

78. Phosphatidylserine syntase (n-C18:1), EC 2.7.8.8
   CDP-1,2-dioctadec-11-enoylglycerol + ser-L → H+ + Phosphatidylserine (dioctadec-11-enoyl, n-C18:1) + CMP C9H12N3O8P  (cytosol)

79. Phosphatidylserine decarboxylase (n-C18:1), EC 4.1.1.65
   H+ + Phosphatidylserine (dioctadec-11-enoyl, n-C18:1) → CO2 + Phosphatidylethanolamine (dioctadec-11-enoyl, n-C18:1)  (cytosol)

80. Cyclopropane fatty acid synthase (Phosphatidylethanolamine, n-C18:0), EC 2.1.1.79
   2 S-Adenosyl-L-methionine + Phosphatidylethanolamine (dioctadec-11-enoyl, n-C18:1) → Cyclopropane phosphatidylethanolamine (dioctadec-11,12-cyclo-anoyl, n-C18:0 cyclo) + 2 H+ + 2 S-Adenosyl-L-homocysteine  (cytosol)

81. Glycerol-3-phosphate acyltransferase (C12:0), EC 2.3.1.15
   Dodecanoyl-ACP (n-C12:0ACP) + Glycerol 3-phosphate → ACP + 1-dodecanoyl-sn-glycerol 3-phosphate  (cytosol)

82. Glycerol-3-phosphate acyltransferase (C14:0), EC 2.3.1.15
   Glycerol 3-phosphate + Myristoyl-ACP (n-C14:0ACP) → 1-tetradecanoyl-sn-glycerol 3-phosphate + ACP  (cytosol)

83. Glycerol-3-phosphate acyltransferase (C16:0), EC 2.3.1.15
   Glycerol 3-phosphate + Palmitoyl-ACP (n-C16:0ACP) → ACP + 1-hexadecanoyl-sn-glycerol 3-phosphate  (cytosol)

84. Glycerol-3-phosphate acyltransferase (C16:1), EC 2.3.1.15
   Glycerol 3-phosphate + Cis-hexadec-9-enoyl-[acyl-carrier protein] (n-C16:1) → 1-hexadec-9-enoyl-sn-glycerol 3-phosphate + ACP  (cytosol)

85. Glycerol-3-phosphate acyltransferase (C18:1), EC 2.3.1.15
   Glycerol 3-phosphate + Cis-octadec-11-enoyl-[acyl-carrier protein] (n-C18:1) → 1-octadec-11-enoyl-sn-glycerol 3-phosphate + ACP  (cytosol)

86. Phosphatidylserine syntase (n-C14:0)
   CDP-1,2-ditetradecanoylglycerol + ser-L → H+ + Phosphatidylserine (ditetradecanoyl, n-C14:0) + CMP C9H12N3O8P  (cytosol)

87. Phosphatidylserine decarboxylase (n-C14:0)
   H+ + Phosphatidylserine (ditetradecanoyl, n-C14:0) → CO2 + Phosphatidylethanolamine (ditetradecanoyl, n-C14:0)  (cytosol)

88. Lysophospholipase L2 (acyltransferase, 2-acyl-glycerophosphoglycerol, n-C12:0)
   2-Acyl-sn-glycero-3-phosphoglycerol (n-C12:0) + Phosphatidylglycerol (didodecanoyl, n-C12:0) → Glycerophosphoglycerol + Acyl phosphatidylglycerol (n-C12:0)  (cytosol)

89. Phosphatidylserine syntase (n-C12:0), EC 2.7.8.8
   CDP-1,2-didodecanoylglycerol + ser-L → H+ + Phosphatidylserine (didodecanoyl, n-C12:0) + CMP C9H12N3O8P  (cytosol)

90. Phosphatidylserine decarboxylase (n-C12:0), EC 4.1.1.65
   H+ + Phosphatidylserine (didodecanoyl, n-C12:0) → CO2 + Phosphatidylethanolamine (didodecanoyl, n-C12:0)  (cytosol)

91. Acylphosphatase (C12:0)
   Dodecanoly-phosphate (n-C12:0) + H2O → Dodecanoate (n-C12:0) + 2 H+ + Phosphate  (cytosol)

92. 2-acyl-glycerophospho-ethanolamine acyltransferase (n-C12:0)
   2-Acyl-sn-glycero-3-phosphoethanolamine (n-C12:0) + ATP C10H12N5O13P3 + Dodecanoate (n-C12:0) → Diphosphate + AMP C10H12N5O7P + Phosphatidylethanolamine (didodecanoyl, n-C12:0)  (cytosol)

93. Acyl-(acyl carrier protein):phosphate acyltransferase (C14:0)
   H+ + Myristoyl-ACP (n-C14:0ACP) + Phosphate → ACP + Tetradecanoyl-phosphate (n-C14:0)  (cytosol)

94. Acylphosphatase (C14:0)
   H2O + Tetradecanoyl-phosphate (n-C14:0) → 2 H+ + Tetradecanoate (n-C14:0) + Phosphate  (cytosol)

95. 2-acyl-glycerophospho-ethanolamine acyltransferase (n-C14:0)
   2-Acyl-sn-glycero-3-phosphoethanolamine (n-C14:0) + ATP C10H12N5O13P3 + Tetradecanoate (n-C14:0) → Phosphatidylethanolamine (ditetradecanoyl, n-C14:0) + Diphosphate + AMP C10H12N5O7P  (cytosol)

96. 2-acyl-glycerophospho-glycerol acyltransferase (n-C14:0)
   2-Acyl-sn-glycero-3-phosphoglycerol (n-C14:0) + ATP C10H12N5O13P3 + Tetradecanoate (n-C14:0) → Diphosphate + AMP C10H12N5O7P + Phosphatidylglycerol (ditetradecanoyl, n-C14:0)  (cytosol)

97. Acyl-(acyl carrier protein):phosphate acyltransferase (C14:1)
   H+ + Phosphate + Cis-tetradec-7-enoyl-[acyl-carrier protein] (n-C14:1) → Tetradecanoyl-phosphate (n-C14:1) + ACP  (cytosol)

98. Acylphosphatase (C14:1)
   H2O + Tetradecanoyl-phosphate (n-C14:1) → 2 H+ + Tetradecenoate (n-C14:1) + Phosphate  (cytosol)

99. 2-acyl-glycerophospho-ethanolamine acyltransferase (n-C14:1)
   2-Acyl-sn-glycero-3-phosphoethanolamine (n-C14:1) + ATP C10H12N5O13P3 + Tetradecenoate (n-C14:1) → Diphosphate + AMP C10H12N5O7P + Phosphatidylethanolamine (ditetradec-7-enoyl, n-C14:1)  (cytosol)

100. Acyl-(acyl carrier protein):phosphate acyltransferase (C16:0)
   H+ + Palmitoyl-ACP (n-C16:0ACP) + Phosphate → Hexadecanoyl-phosphate (n-C16:0) + ACP  (cytosol)

101. Acylphosphatase (C16:0)
   H2O + Hexadecanoyl-phosphate (n-C16:0) → 2 H+ + Hexadecanoate (n-C16:0) + Phosphate  (cytosol)

102. 2-acyl-glycerophospho-ethanolamine acyltransferase (n-C16:0), EC 2.3.1.40
   2-Acyl-sn-glycero-3-phosphoethanolamine (n-C16:0) + ATP C10H12N5O13P3 + Hexadecanoate (n-C16:0) → Phosphatidylethanolamine (dihexadecanoyl, n-C16:0) + Diphosphate + AMP C10H12N5O7P  (cytosol)

103. 2-acyl-glycerophospho-glycerol acyltransferase (n-C16:0)
   2-Acyl-sn-glycero-3-phosphoglycerol (n-C16:0) + ATP C10H12N5O13P3 + Hexadecanoate (n-C16:0) → Phosphatidylglycerol (dihexadecanoyl, n-C16:0) + Diphosphate + AMP C10H12N5O7P  (cytosol)

104. Acyl-(acyl carrier protein):phosphate acyltransferase (C16:1)
   H+ + Cis-hexadec-9-enoyl-[acyl-carrier protein] (n-C16:1) + Phosphate → ACP + Hexadecanoyl-phosphate (n-C16:1)  (cytosol)

105. Acylphosphatase (C16:1)
   H2O + Hexadecanoyl-phosphate (n-C16:1) → 2 H+ + Hexadecenoate (n-C16:1) + Phosphate  (cytosol)

106. 2-acyl-glycerophospho-ethanolamine acyltransferase (n-C16:1)
   2-Acyl-sn-glycero-3-phosphoethanolamine (n-C16:1) + ATP C10H12N5O13P3 + Hexadecenoate (n-C16:1) → Phosphatidylethanolamine (dihexadec-9enoyl, n-C16:1) + Diphosphate + AMP C10H12N5O7P  (cytosol)

107. Cyclopropane fatty acid synthase (Phosphatidylethanolamine, n-C16:0), EC 2.1.1.79
   2 S-Adenosyl-L-methionine + Phosphatidylethanolamine (dihexadec-9enoyl, n-C16:1) → 2 H+ + Cyclopropane phosphatidylethanolamine (dihexadec-9,10-cyclo-anoyl, n-C16:0 cyclo) + 2 S-Adenosyl-L-homocysteine  (cytosol)

108. 2-acyl-glycerophospho-glycerol acyltransferase (n-C16:1)
   2-Acyl-sn-glycero-3-phosphoglycerol (n-C16:1) + ATP C10H12N5O13P3 + Hexadecenoate (n-C16:1) → Diphosphate + AMP C10H12N5O7P + Phosphatidylglycerol (dihexadec-9-enoyl, n-C16:1)  (cytosol)

109. Acyl-(acyl carrier protein):phosphate acyltransferase (C18:0)
   H+ + Octadecanoyl-ACP (n-C18:0ACP) + Phosphate → ACP + Octadecanoyl-phosphate (n-C18:0)  (cytosol)

110. Acylphosphatase (C18:0)
   H2O + Octadecanoyl-phosphate (n-C18:0) → 2 H+ + Octadecanoate (n-C18:0) + Phosphate  (cytosol)

111. 2-acyl-glycerophospho-ethanolamine acyltransferase (n-C18:0), EC 2.3.1.40
   2-Acyl-sn-glycero-3-phosphoethanolamine (n-C18:0) + ATP C10H12N5O13P3 + Octadecanoate (n-C18:0) → Phosphatidylethanolamine (dioctadecanoyl, n-C18:0) + Diphosphate + AMP C10H12N5O7P  (cytosol)

112. 2-acyl-glycerophospho-glycerol acyltransferase (n-C18:0)
   2-Acyl-sn-glycero-3-phosphoglycerol (n-C18:0) + ATP C10H12N5O13P3 + Octadecanoate (n-C18:0) → Phosphatidylglycerol (dioctadecanoyl, n-C18:0) + Diphosphate + AMP C10H12N5O7P  (cytosol)

113. Acyl-(acyl carrier protein):phosphate acyltransferase (C18:1)
   H+ + Cis-octadec-11-enoyl-[acyl-carrier protein] (n-C18:1) + Phosphate → ACP + Octadecanoyl-phosphate (n-C18:1)  (cytosol)

Subsystem: Glycerophospholipid metabolism